One subsystem of NT5001 (franciscozorrilla/melanie_screen_GEMs), a genome-scale metabolic model of an organism or community that the file does not name: 157 reactions and 8 genes.
The model file names no subsystems; reactions are grouped by the subsystem or pathway that their identifiers have in BiGG, VMH, KEGG or MetaCyc, so a group may be only a fragment of its pathway.

reaction | equation | compartment | EC | gene rule | PMID
Acyl-(acyl carrier protein):phosphate acyltransferase (C12:0) | Dodecanoyl-ACP (n-C12:0ACP) + H+ + Phosphate -> Acyl carrier protein + Dodecanoly-phosphate (n-C12:0) | cytosol | - | NZ_AP025240_1_1149 | -
Acyl-phosphate:glycerol-3-phosphate acyltransferase (C12:0) | Dodecanoly-phosphate (n-C12:0) + Glycerol 3-phosphate -> 1-dodecanoyl-sn-glycerol 3-phosphate + H+ + Phosphate | cytosol | - | - | -
1-tetradecanoyl-sn-glycerol 3-phosphate O-acyltransferase (n-C12:0) | 1-dodecanoyl-sn-glycerol 3-phosphate + Dodecanoyl-ACP (n-C12:0ACP) -> Acyl carrier protein + 1,2-didodecanoyl-sn-glycerol 3-phosphate | cytosol | 2.3.1.51 | NZ_AP025240_1_2157 | -
CDP-diacylglycerol synthetase (n-C12:0) | CTP + H+ + 1,2-didodecanoyl-sn-glycerol 3-phosphate -> CDP-1,2-didodecanoylglycerol + Diphosphate | cytosol | 2.7.7.41 | NZ_AP025240_1_25 | -
Phosphatidylglycerol synthase (n-C12:0) | CDP-1,2-didodecanoylglycerol + Glycerol 3-phosphate -> CMP + H+ + Phosphatidylglycerophosphate (didodecanoyl, n-C12:0) | cytosol | 2.7.8.5 | - | -
Phosphatidylglycerol phosphate phosphatase (n-C14:0) | H2O + Phosphatidylglycerophosphate (didodecanoyl, n-C12:0) -> Phosphatidylglycerol (didodecanoyl, n-C12:0) + Phosphate | cytosol | 3.1.3.27 | NZ_AP025240_1_1336 | -
Phosphatidylserine syntase (n-C12:0) | CDP-1,2-didodecanoylglycerol + L-Serine -> CMP + H+ + Phosphatidylserine (didodecanoyl, n-C12:0) | cytosol | 2.7.8.8 | NZ_AP025240_1_1861 | -
Phosphatidylserine decarboxylase (n-C12:0) | H+ + Phosphatidylserine (didodecanoyl, n-C12:0) -> CO2 + Phosphatidylethanolamine (didodecanoyl, n-C12:0) | cytosol | 4.1.1.65 | NZ_AP025240_1_1862 | -
Phosphatidate phosphatase (n-C12:0) | H2O + 1,2-didodecanoyl-sn-glycerol 3-phosphate -> 1,2-Diacyl-sn-glycerol (didodecanoyl, n-C12:0) + Phosphate | cytosol | - | NZ_AP025240_1_1336 | -
Diacylglycerol kinase (n-C12:0) | 1,2-Diacyl-sn-glycerol (didodecanoyl, n-C12:0) + ATP -> ADP + H+ + 1,2-didodecanoyl-sn-glycerol 3-phosphate | cytosol | - | NZ_AP025240_1_1336 | -
Acylphosphatase (C12:0) | Dodecanoly-phosphate (n-C12:0) + H2O -> Dodecanoate (n-C12:0) + 2 H+ + Phosphate | cytosol | - | - | -
Acyl-(acyl carrier protein):phosphate acyltransferase (C14:0) | H+ + Myristoyl-ACP (n-C14:0ACP) + Phosphate -> Acyl carrier protein + Tetradecanoyl-phosphate (n-C14:0) | cytosol | - | NZ_AP025240_1_1149 | -
Acyl-phosphate:glycerol-3-phosphate acyltransferase (C14:0) | Glycerol 3-phosphate + Tetradecanoyl-phosphate (n-C14:0) -> 1-tetradecanoyl-sn-glycerol 3-phosphate + H+ + Phosphate | cytosol | - | - | -
1-tetradecanoyl-sn-glycerol 3-phosphate O-acyltransferase (n-C14:0) | 1-tetradecanoyl-sn-glycerol 3-phosphate + Myristoyl-ACP (n-C14:0ACP) -> Acyl carrier protein + 1,2-ditetradecanoyl-sn-glycerol 3-phosphate | cytosol | 2.3.1.51 | NZ_AP025240_1_2157 | -
CDP-diacylglycerol synthetase (n-C14:0) | CTP + H+ + 1,2-ditetradecanoyl-sn-glycerol 3-phosphate -> CDP-1,2-ditetradecanoylglycerol + Diphosphate | cytosol | 2.7.7.41 | NZ_AP025240_1_25 | -
Phosphatidylglycerol synthase (n-C14:0) | CDP-1,2-ditetradecanoylglycerol + Glycerol 3-phosphate -> CMP + H+ + Phosphatidylglycerophosphate (ditetradecanoyl, n-C14:0) | cytosol | - | - | -
Phosphatidylglycerol phosphate phosphatase (n-C14:0) | H2O + Phosphatidylglycerophosphate (ditetradecanoyl, n-C14:0) -> Phosphatidylglycerol (ditetradecanoyl, n-C14:0) + Phosphate | cytosol | - | NZ_AP025240_1_1336 | -
Phosphatidylserine syntase (n-C14:0) | CDP-1,2-ditetradecanoylglycerol + L-Serine -> CMP + H+ + Phosphatidylserine (ditetradecanoyl, n-C14:0) | cytosol | - | NZ_AP025240_1_1861 | -
Phosphatidylserine decarboxylase (n-C14:0) | H+ + Phosphatidylserine (ditetradecanoyl, n-C14:0) -> CO2 + Phosphatidylethanolamine (ditetradecanoyl, n-C14:0) | cytosol | - | NZ_AP025240_1_1862 | -
Phosphatidate phosphatase (n-C14:0) | H2O + 1,2-ditetradecanoyl-sn-glycerol 3-phosphate -> 1,2-Diacyl-sn-glycerol (ditetradecanoyl, n-C14:0) + Phosphate | cytosol | - | NZ_AP025240_1_1336 | -
Diacylglycerol kinase (n-C14:0) | 1,2-Diacyl-sn-glycerol (ditetradecanoyl, n-C14:0) + ATP -> ADP + H+ + 1,2-ditetradecanoyl-sn-glycerol 3-phosphate | cytosol | - | NZ_AP025240_1_1336 | -
Acylphosphatase (C14:0) | H2O + Tetradecanoyl-phosphate (n-C14:0) -> 2 H+ + Phosphate + Tetradecanoate (n-C14:0) | cytosol | - | - | -
Acyl-(acyl carrier protein):phosphate acyltransferase (C14:1) | H+ + Phosphate + Cis-tetradec-7-enoyl-[acyl-carrier protein] (n-C14:1) -> Acyl carrier protein + Tetradecanoyl-phosphate (n-C14:1) | cytosol | - | NZ_AP025240_1_1149 | -
Acylphosphatase (C14:1) | H2O + Tetradecanoyl-phosphate (n-C14:1) -> 2 H+ + Phosphate + Tetradecenoate (n-C14:1) | cytosol | - | - | -
Acyl-(acyl carrier protein):phosphate acyltransferase (C16:0) | H+ + Palmitoyl-ACP (n-C16:0ACP) + Phosphate -> Acyl carrier protein + Hexadecanoyl-phosphate (n-C16:0) | cytosol | - | NZ_AP025240_1_1149 | -
Acylphosphatase (C16:0) | H2O + Hexadecanoyl-phosphate (n-C16:0) -> 2 H+ + Hexadecanoate (n-C16:0) + Phosphate | cytosol | - | - | -
Acyl-(acyl carrier protein):phosphate acyltransferase (C16:1) | H+ + Cis-hexadec-9-enoyl-[acyl-carrier protein] (n-C16:1) + Phosphate -> Acyl carrier protein + Hexadecanoyl-phosphate (n-C16:1) | cytosol | - | NZ_AP025240_1_1149 | -
Acylphosphatase (C16:1) | H2O + Hexadecanoyl-phosphate (n-C16:1) -> 2 H+ + Hexadecenoate (n-C16:1) + Phosphate | cytosol | - | - | -
Acyl-(acyl carrier protein):phosphate acyltransferase (C18:0) | H+ + Octadecanoyl-ACP (n-C18:0ACP) + Phosphate -> Acyl carrier protein + Octadecanoyl-phosphate (n-C18:0) | cytosol | - | NZ_AP025240_1_1149 | -
Acyl-phosphate:glycerol-3-phosphate acyltransferase (C18:0) | Glycerol 3-phosphate + Octadecanoyl-phosphate (n-C18:0) -> 1-octadecanoyl-sn-glycerol 3-phosphate + H+ + Phosphate | cytosol | - | - | -
1-octadecanoyl-sn-glycerol 3-phosphate O-acyltransferase (n-C18:0) | 1-octadecanoyl-sn-glycerol 3-phosphate + Octadecanoyl-ACP (n-C18:0ACP) -> Acyl carrier protein + 1,2-dioctadecanoyl-sn-glycerol 3-phosphate | cytosol | 2.3.1.51 | NZ_AP025240_1_2157 | -
CDP-diacylglycerol synthetase (n-C18:0) | CTP + H+ + 1,2-dioctadecanoyl-sn-glycerol 3-phosphate -> CDP-1,2-dioctadecanoylglycerol + Diphosphate | cytosol | 2.7.7.41 | NZ_AP025240_1_25 | -
Phosphatidylglycerol synthase (n-C18:0) | CDP-1,2-dioctadecanoylglycerol + Glycerol 3-phosphate -> CMP + H+ + Phosphatidylglycerophosphate (dioctadecanoyl, n-C18:0) | cytosol | 2.7.8.5 | - | -
Phosphatidylglycerol phosphate phosphatase (n-C18:0) | H2O + Phosphatidylglycerophosphate (dioctadecanoyl, n-C18:0) -> Phosphatidylglycerol (dioctadecanoyl, n-C18:0) + Phosphate | cytosol | 3.1.3.27 | NZ_AP025240_1_1336 | -
Phosphatidylserine syntase (n-C18:0) | CDP-1,2-dioctadecanoylglycerol + L-Serine -> CMP + H+ + Phosphatidylserine (dioctadecanoyl, n-C18:0) | cytosol | 2.7.8.8 | NZ_AP025240_1_1861 | -
Phosphatidylserine decarboxylase (n-C18:0) | H+ + Phosphatidylserine (dioctadecanoyl, n-C18:0) -> CO2 + Phosphatidylethanolamine (dioctadecanoyl, n-C18:0) | cytosol | 4.1.1.65 | NZ_AP025240_1_1862 | -
Phosphatidate phosphatase (n-C18:0) | H2O + 1,2-dioctadecanoyl-sn-glycerol 3-phosphate -> 1,2-Diacyl-sn-glycerol (dioctadecanoyl, n-C18:0) + Phosphate | cytosol | - | NZ_AP025240_1_1336 | -
Diacylglycerol kinase (n-C18:0) | 1,2-Diacyl-sn-glycerol (dioctadecanoyl, n-C18:0) + ATP -> ADP + H+ + 1,2-dioctadecanoyl-sn-glycerol 3-phosphate | cytosol | - | NZ_AP025240_1_1336 | -
Acylphosphatase (C18:0) | H2O + Octadecanoyl-phosphate (n-C18:0) -> 2 H+ + Octadecanoate (n-C18:0) + Phosphate | cytosol | - | - | -
Acyl-(acyl carrier protein):phosphate acyltransferase (C18:1) | H+ + Cis-octadec-11-enoyl-[acyl-carrier protein] (n-C18:1) + Phosphate -> Acyl carrier protein + Octadecanoyl-phosphate (n-C18:1) | cytosol | - | NZ_AP025240_1_1149 | -
Acyl-phosphate:glycerol-3-phosphate acyltransferase (C18:1) | Glycerol 3-phosphate + Octadecanoyl-phosphate (n-C18:1) -> 1-octadec-11-enoyl-sn-glycerol 3-phosphate + H+ + Phosphate | cytosol | - | - | -
1-octadec-7-enoyl-sn-glycerol 3-phosphate O-acyltransferase (n-C18:1) | 1-octadec-11-enoyl-sn-glycerol 3-phosphate + Cis-octadec-11-enoyl-[acyl-carrier protein] (n-C18:1) -> Acyl carrier protein + 1,2-dioctadec-11-enoyl-sn-glycerol 3-phosphate | cytosol | 2.3.1.51 | NZ_AP025240_1_2157 | -
CDP-diacylglycerol synthetase (n-C18:1) | CTP + H+ + 1,2-dioctadec-11-enoyl-sn-glycerol 3-phosphate -> CDP-1,2-dioctadec-11-enoylglycerol + Diphosphate | cytosol | 2.7.7.41 | NZ_AP025240_1_25 | -
Phosphatidylglycerol synthase (n-C18:1) | CDP-1,2-dioctadec-11-enoylglycerol + Glycerol 3-phosphate -> CMP + H+ + Phosphatidylglycerophosphate (dioctadec-11-enoyl, n-C18:1) | cytosol | 2.7.8.5 | - | -
Phosphatidylglycerol phosphate phosphatase (n-C18:1) | H2O + Phosphatidylglycerophosphate (dioctadec-11-enoyl, n-C18:1) -> Phosphatidylglycerol (dioctadec-11-enoyl, n-C18:1) + Phosphate | cytosol | 3.1.3.27 | NZ_AP025240_1_1336 | -
Phosphatidylserine syntase (n-C18:1) | CDP-1,2-dioctadec-11-enoylglycerol + L-Serine -> CMP + H+ + Phosphatidylserine (dioctadec-11-enoyl, n-C18:1) | cytosol | 2.7.8.8 | NZ_AP025240_1_1861 | -
Phosphatidylserine decarboxylase (n-C18:1) | H+ + Phosphatidylserine (dioctadec-11-enoyl, n-C18:1) -> CO2 + Phosphatidylethanolamine (dioctadec-11-enoyl, n-C18:1) | cytosol | 4.1.1.65 | NZ_AP025240_1_1862 | -
Phosphatidate phosphatase (n-C18:1) | H2O + 1,2-dioctadec-11-enoyl-sn-glycerol 3-phosphate -> 1,2-Diacyl-sn-glycerol (dioctadec-11-enoyl, n-C18:1) + Phosphate | cytosol | - | NZ_AP025240_1_1336 | -
Diacylglycerol kinase (n-C18:1) | 1,2-Diacyl-sn-glycerol (dioctadec-11-enoyl, n-C18:1) + ATP -> ADP + H+ + 1,2-dioctadec-11-enoyl-sn-glycerol 3-phosphate | cytosol | - | NZ_AP025240_1_1336 | -
Acylphosphatase (C18:1) | H2O + Octadecanoyl-phosphate (n-C18:1) -> 2 H+ + Octadecenoate (n-C18:1) + Phosphate | cytosol | - | - | -
Aldose reductase (acetol) | Acetol + H+ + Nicotinamide adenine dinucleotide - reduced -> (R)-Propane-1,2-diol + Nicotinamide adenine dinucleotide | cytosol | - | - | -
Lysophospholipase L2 (2-acylglycerophosphotidate, n-C12:0) | 2-dodecanoyl-sn-glycerol 3-phosphate + H2O -> Dodecanoate (n-C12:0) + Glycerol 3-phosphate + 2 H+ | cytosol | 3.1.1.5 | - | -
Glycerol-3-phosphate acyltransferase (C12:0) | Dodecanoyl-ACP (n-C12:0ACP) + Glycerol 3-phosphate -> 1-dodecanoyl-sn-glycerol 3-phosphate + Acyl carrier protein | cytosol | 2.3.1.15 | NZ_AP025240_1_1149 | -
Glycerol-3-phosphate acyltransferase (C14:0) | Glycerol 3-phosphate + Myristoyl-ACP (n-C14:0ACP) -> 1-tetradecanoyl-sn-glycerol 3-phosphate + Acyl carrier protein | cytosol | 2.3.1.15 | NZ_AP025240_1_1149 | -
Glycerol-3-phosphate acyltransferase (C14:1) | Glycerol 3-phosphate + Cis-tetradec-7-enoyl-[acyl-carrier protein] (n-C14:1) -> 1-tetradec-7-enoyl-sn-glycerol 3-phosphate + Acyl carrier protein | cytosol | 2.3.1.15 | NZ_AP025240_1_1149 | -
1-tetradec-7-enoyl-sn-glycerol 3-phosphate O-acyltransferase (n-C14:1) | 1-tetradec-7-enoyl-sn-glycerol 3-phosphate + Cis-tetradec-7-enoyl-[acyl-carrier protein] (n-C14:1) -> Acyl carrier protein + 1,2-ditetradec-7-enoyl-sn-glycerol 3-phosphate | cytosol | 2.3.1.51 | NZ_AP025240_1_2157 | -
CDP-diacylglycerol synthetase (n-C14:1) | CTP + H+ + 1,2-ditetradec-7-enoyl-sn-glycerol 3-phosphate -> CDP-1,2-ditetradec-7-enoylglycerol + Diphosphate | cytosol | 2.7.7.41 | - | -
Phosphatidylglycerol synthase (n-C14:1) | CDP-1,2-ditetradec-7-enoylglycerol + Glycerol 3-phosphate -> CMP + H+ + Phosphatidylglycerophosphate (ditetradec-7-enoyl, n-C14:1) | cytosol | - | - | -
Phosphatidylglycerol phosphate phosphatase (n-C14:1) | H2O + Phosphatidylglycerophosphate (ditetradec-7-enoyl, n-C14:1) -> Phosphatidylglycerol (ditetradec-7-enoyl, n-C14:1) + Phosphate | cytosol | - | NZ_AP025240_1_1336 | -
Phosphatidylserine syntase (n-C14:1) | CDP-1,2-ditetradec-7-enoylglycerol + L-Serine -> CMP + H+ + Phosphatidylserine (ditetradec-7-enoyl, n-C14:1) | cytosol | - | NZ_AP025240_1_1861 | -
Phosphatidylserine decarboxylase (n-C14:1) | H+ + Phosphatidylserine (ditetradec-7-enoyl, n-C14:1) -> CO2 + Phosphatidylethanolamine (ditetradec-7-enoyl, n-C14:1) | cytosol | - | NZ_AP025240_1_1862 | -
Phosphatidate phosphatase (n-C14:1) | H2O + 1,2-ditetradec-7-enoyl-sn-glycerol 3-phosphate -> 1,2-Diacyl-sn-glycerol (ditetradec-7-enoyl, n-C14:1) + Phosphate | cytosol | - | NZ_AP025240_1_1336 | -
Diacylglycerol kinase (n-C14:1) | 1,2-Diacyl-sn-glycerol (ditetradec-7-enoyl, n-C14:1) + ATP -> ADP + H+ + 1,2-ditetradec-7-enoyl-sn-glycerol 3-phosphate | cytosol | - | NZ_AP025240_1_1336 | -
Glycerol-3-phosphate acyltransferase (C16:0) | Glycerol 3-phosphate + Palmitoyl-ACP (n-C16:0ACP) -> 1-hexadecanoyl-sn-glycerol 3-phosphate + Acyl carrier protein | cytosol | 2.3.1.15 | NZ_AP025240_1_1149 | -
1-hexadecanoyl-sn-glycerol 3-phosphate O-acyltransferase (n-C16:0) | 1-hexadecanoyl-sn-glycerol 3-phosphate + Palmitoyl-ACP (n-C16:0ACP) -> Acyl carrier protein + 1,2-dihexadecanoyl-sn-glycerol 3-phosphate | cytosol | 2.3.1.51 | NZ_AP025240_1_2157 | -
CDP-diacylglycerol synthetase (n-C16:0) | CTP + H+ + 1,2-dihexadecanoyl-sn-glycerol 3-phosphate -> CDP-1,2-dihexadecanoylglycerol + Diphosphate | cytosol | 2.7.7.41 | NZ_AP025240_1_25 | -
Phosphatidylglycerol synthase (n-C16:0) | CDP-1,2-dihexadecanoylglycerol + Glycerol 3-phosphate -> CMP + H+ + Phosphatidylglycerophosphate (dihexadecanoyl, n-C16:0) | cytosol | 2.7.8.5 | - | -
Phosphatidylglycerol phosphate phosphatase (n-C16:0) | H2O + Phosphatidylglycerophosphate (dihexadecanoyl, n-C16:0) -> Phosphatidylglycerol (dihexadecanoyl, n-C16:0) + Phosphate | cytosol | 3.1.3.27 | NZ_AP025240_1_1336 | -
Phosphatidylserine syntase (n-C16:0) | CDP-1,2-dihexadecanoylglycerol + L-Serine -> CMP + H+ + Phosphatidylserine (dihexadecanoyl, n-C16:0) | cytosol | 2.7.8.8 | NZ_AP025240_1_1861 | -
Phosphatidylserine decarboxylase (n-C16:0) | H+ + Phosphatidylserine (dihexadecanoyl, n-C16:0) -> CO2 + Phosphatidylethanolamine (dihexadecanoyl, n-C16:0) | cytosol | 4.1.1.65 | NZ_AP025240_1_1862 | -
Phosphatidate phosphatase (n-C16:0) | H2O + 1,2-dihexadecanoyl-sn-glycerol 3-phosphate -> 1,2-Diacyl-sn-glycerol (dihexadecanoyl, n-C16:0) + Phosphate | cytosol | 3.1.3.4 | NZ_AP025240_1_1336 | -
Diacylglycerol kinase (n-C16:0) | 1,2-Diacyl-sn-glycerol (dihexadecanoyl, n-C16:0) + ATP -> ADP + H+ + 1,2-dihexadecanoyl-sn-glycerol 3-phosphate | cytosol | 2.7.1.107 | NZ_AP025240_1_1336 | -
Glycerol-3-phosphate acyltransferase (C16:1) | Glycerol 3-phosphate + Cis-hexadec-9-enoyl-[acyl-carrier protein] (n-C16:1) -> 1-hexadec-9-enoyl-sn-glycerol 3-phosphate + Acyl carrier protein | cytosol | 2.3.1.15 | NZ_AP025240_1_1149 | -
1-hexadec-7-enoyl-sn-glycerol 3-phosphate O-acyltransferase (n-C16:1) | 1-hexadec-9-enoyl-sn-glycerol 3-phosphate + Cis-hexadec-9-enoyl-[acyl-carrier protein] (n-C16:1) -> Acyl carrier protein + 1,2-dihexadec-9-enoyl-sn-glycerol 3-phosphate | cytosol | 2.3.1.51 | NZ_AP025240_1_2157 | -
CDP-diacylglycerol synthetase (n-C16:1) | CTP + H+ + 1,2-dihexadec-9-enoyl-sn-glycerol 3-phosphate -> CDP-1,2-dihexadec-9-enoylglycerol + Diphosphate | cytosol | 2.7.7.41 | NZ_AP025240_1_25 | -
Phosphatidylglycerol synthase (n-C16:1) | CDP-1,2-dihexadec-9-enoylglycerol + Glycerol 3-phosphate -> CMP + H+ + Phosphatidylglycerophosphate (dihexadec-9-enoyl, n-C16:1) | cytosol | 2.7.8.5 | - | -
Phosphatidylglycerol phosphate phosphatase (n-C16:1) | H2O + Phosphatidylglycerophosphate (dihexadec-9-enoyl, n-C16:1) -> Phosphatidylglycerol (dihexadec-9-enoyl, n-C16:1) + Phosphate | cytosol | 3.1.3.27 | NZ_AP025240_1_1336 | -
Phosphatidylserine syntase (n-C16:1) | CDP-1,2-dihexadec-9-enoylglycerol + L-Serine -> CMP + H+ + Phosphatidylserine (dihexadec-9-enoyl, n-C16:1) | cytosol | 2.7.8.8 | NZ_AP025240_1_1861 | -
Phosphatidylserine decarboxylase (n-C16:1) | H+ + Phosphatidylserine (dihexadec-9-enoyl, n-C16:1) -> CO2 + Phosphatidylethanolamine (dihexadec-9enoyl, n-C16:1) | cytosol | 4.1.1.65 | NZ_AP025240_1_1862 | -
Phosphatidate phosphatase (n-C16:1) | H2O + 1,2-dihexadec-9-enoyl-sn-glycerol 3-phosphate -> 1,2-Diacyl-sn-glycerol (dihexadec-9-enoyl, n-C16:1) + Phosphate | cytosol | - | NZ_AP025240_1_1336 | -
Diacylglycerol kinase (n-C16:1) | 1,2-Diacyl-sn-glycerol (dihexadec-9-enoyl, n-C16:1) + ATP -> ADP + H+ + 1,2-dihexadec-9-enoyl-sn-glycerol 3-phosphate | cytosol | - | NZ_AP025240_1_1336 | -
Glycerol-3-phosphate acyltransferase (C18:0) | Glycerol 3-phosphate + Octadecanoyl-ACP (n-C18:0ACP) -> 1-octadecanoyl-sn-glycerol 3-phosphate + Acyl carrier protein | cytosol | 2.3.1.15 | NZ_AP025240_1_1149 | -
Glycerol-3-phosphate acyltransferase (C18:1) | Glycerol 3-phosphate + Cis-octadec-11-enoyl-[acyl-carrier protein] (n-C18:1) -> 1-octadec-11-enoyl-sn-glycerol 3-phosphate + Acyl carrier protein | cytosol | 2.3.1.15 | NZ_AP025240_1_1149 | -
Glycerol-3-phosphate dehydrogenase (NAD) | Glycerol 3-phosphate + Nicotinamide adenine dinucleotide <-> Dihydroxyacetone phosphate + H+ + Nicotinamide adenine dinucleotide - reduced | cytosol | 1.1.1.94 | NZ_AP025240_1_4063 | -
Lysophospholipase L2 (2-acylglycerophosphotidate, n-C14:1) | 2-tetradec-7-enoyl-sn-glycerol 3-phosphate + H2O -> Glycerol 3-phosphate + 2 H+ + Tetradecenoate (n-C14:1) | cytosol | 3.1.1.5 | - | -
Lysophospholipase L2 (2-acylglycerophosphotidate, n-C18:0) | 2-octadecanoyl-sn-glycerol 3-phosphate + H2O -> Glycerol 3-phosphate + 2 H+ + Octadecanoate (n-C18:0) | cytosol | 3.1.1.5 | - | -
Lysophospholipase L2 (2-acylglycerophosphotidate, n-C18:1) | 2-octadec-11-enoyl-sn-glycerol 3-phosphate + H2O -> Glycerol 3-phosphate + 2 H+ + Octadecenoate (n-C18:1) | cytosol | - | - | -
Lysophospholipase L2 (2-acylglycerophosphoethanolamine, n-C12:0) | 2-Acyl-sn-glycero-3-phosphoethanolamine (n-C12:0) + H2O -> Dodecanoate (n-C12:0) + Sn-Glycero-3-phosphoethanolamine + H+ | cytosol | - | - | -
Glycerophosphodiester phosphodiesterase (Glycerophosphoethanolamine) | Sn-Glycero-3-phosphoethanolamine + H2O -> Ethanolamine + Glycerol 3-phosphate + H+ | cytosol | 3.1.4.46 | NZ_AP025240_1_941 | -
Lysophospholipase L2 (2-acylglycerophosphoethanolamine, n-C14:1) | 2-Acyl-sn-glycero-3-phosphoethanolamine (n-C14:1) + H2O -> Sn-Glycero-3-phosphoethanolamine + H+ + Tetradecenoate (n-C14:1) | cytosol | - | - | -
Lysophospholipase L2 (2-acylglycerophosphoethanolamine, n-C16:0) | 2-Acyl-sn-glycero-3-phosphoethanolamine (n-C16:0) + H2O -> Sn-Glycero-3-phosphoethanolamine + H+ + Hexadecanoate (n-C16:0) | cytosol | 3.1.1.5 | - | -
Lysophospholipase L2 (2-acylglycerophosphoethanolamine, n-C18:0) | 2-Acyl-sn-glycero-3-phosphoethanolamine (n-C18:0) + H2O -> Sn-Glycero-3-phosphoethanolamine + H+ + Octadecanoate (n-C18:0) | cytosol | 3.1.1.5 | - | -
Lysophospholipase L2 (2-acylglycerophosphoglycerol, n-C12:0) | 2-Acyl-sn-glycero-3-phosphoglycerol (n-C12:0) + H2O -> Dodecanoate (n-C12:0) + Glycerophosphoglycerol + H+ | cytosol | - | - | -
Glycerophosphodiester phosphodiesterase (Glycerophosphoglycerol) | Glycerophosphoglycerol + H2O -> Glycerol + Glycerol 3-phosphate + H+ | cytosol | 3.1.4.46 | NZ_AP025240_1_941 | -
Lysophospholipase L2 (2-acylglycerophosphoglycerol, n-C14:1) | 2-Acyl-sn-glycero-3-phosphoglycerol (n-C14:1) + H2O -> Glycerophosphoglycerol + H+ + Tetradecenoate (n-C14:1) | cytosol | - | - | -
Lysophospholipase L2 (2-acylglycerophosphoglycerol, n-C16:1) | 2-Acyl-sn-glycero-3-phosphoglycerol (n-C16:1) + H2O -> Glycerophosphoglycerol + H+ + Hexadecenoate (n-C16:1) | cytosol | - | - | -
Lysophospholipase L2 (2-acylglycerophosphoglycerol, n-C18:1) | 2-Acyl-sn-glycero-3-phosphoglycerol (n-C18:1) + H2O -> Glycerophosphoglycerol + H+ + Octadecenoate (n-C18:1) | cytosol | - | - | -
Phosphatidate phosphatase (periplasmic, n-C16:0) | H2O + 1,2-dihexadecanoyl-sn-glycerol 3-phosphate -> 1,2-Diacyl-sn-glycerol (dihexadecanoyl, n-C16:0) + Phosphate | periplasm | 3.1.3.4 | NZ_AP025240_1_1336 | -
Phosphatidate phosphatase (periplasmic, n-C18:1) | H2O + 1,2-dioctadec-11-enoyl-sn-glycerol 3-phosphate -> 1,2-Diacyl-sn-glycerol (dioctadec-11-enoyl, n-C18:1) + Phosphate | periplasm | - | NZ_AP025240_1_1336 | -
Phosphatidylglycerol phosphate phosphatase (periplasm, n-C14:0) | H2O + Phosphatidylglycerophosphate (didodecanoyl, n-C12:0) -> Phosphatidylglycerol (didodecanoyl, n-C12:0) + Phosphate | periplasm | 3.1.3.27 | NZ_AP025240_1_1336 | -
Cardiolipin synthase (periplasmic, n-C12:0) | 2 Phosphatidylglycerol (didodecanoyl, n-C12:0) <-> Cardiolipin (tetradodecanoyl, n-C12:0) + Glycerol | periplasm | - | - | -
Cardiolipin hydrolase (periplasm, n-C12:0) | Cardiolipin (tetradodecanoyl, n-C12:0) + H2O -> H+ + 1,2-didodecanoyl-sn-glycerol 3-phosphate + Phosphatidylglycerol (didodecanoyl, n-C12:0) | periplasm | - | - | -
Phosphatidate phosphatase (periplasmic, n-C12:0) | H2O + 1,2-didodecanoyl-sn-glycerol 3-phosphate -> 1,2-Diacyl-sn-glycerol (didodecanoyl, n-C12:0) + Phosphate | periplasm | - | NZ_AP025240_1_1336 | -
Phospholipase A1 (phosphatidate, n-C12:0) (periplasm) | H2O + 1,2-didodecanoyl-sn-glycerol 3-phosphate -> 2-dodecanoyl-sn-glycerol 3-phosphate + Dodecanoate (n-C12:0) | periplasm | 3.1.1.32 | - | -
Phospholipase A1 (phosphatidylglycerol, n-C12:0) (periplasm) | H2O + Phosphatidylglycerol (didodecanoyl, n-C12:0) -> 2-Acyl-sn-glycero-3-phosphoglycerol (n-C12:0) + Dodecanoate (n-C12:0) + H+ | periplasm | - | - | -
Phospholipase A2 (phosphatidylglycerol, n-C12:0) (periplasm) | H2O + Phosphatidylglycerol (didodecanoyl, n-C12:0) -> 1-Acyl-sn-glycero-3-phosphoglycerol (n-C12:0) + Dodecanoate (n-C12:0) + H+ | periplasm | - | - | -
Lysophospholipase L1 (2-acylglycerophosphoglycerol, n-C12:0) (periplasm) | 1-Acyl-sn-glycero-3-phosphoglycerol (n-C12:0) + H2O -> Dodecanoate (n-C12:0) + Glycerophosphoglycerol + H+ | periplasm | - | - | -
Cardiolipin synthase (periplasmic, n-C14:0) | 2 Phosphatidylglycerol (ditetradecanoyl, n-C14:0) <-> Cardiolipin (tetratetradecanoyl, n-C14:0) + Glycerol | periplasm | - | - | -
Cardiolipin hydrolase (periplasm, n-C14:0) | Cardiolipin (tetratetradecanoyl, n-C14:0) + H2O -> H+ + 1,2-ditetradecanoyl-sn-glycerol 3-phosphate + Phosphatidylglycerol (ditetradecanoyl, n-C14:0) | periplasm | - | - | -
Phosphatidate phosphatase (periplasmic, n-C14:0) | H2O + 1,2-ditetradecanoyl-sn-glycerol 3-phosphate -> 1,2-Diacyl-sn-glycerol (ditetradecanoyl, n-C14:0) + Phosphate | periplasm | - | NZ_AP025240_1_1336 | -
Phospholipase A2 (phosphatidate, n-C14:0) (periplasm) | H2O + 1,2-ditetradecanoyl-sn-glycerol 3-phosphate -> 1-tetradecanoyl-sn-glycerol 3-phosphate + H+ + Tetradecanoate (n-C14:0) | periplasm | 3.1.1.4 | - | -
Lysophospholipase L1 (2-acylglycerophosphotidate, n-C14:0) (periplasm) | 1-tetradecanoyl-sn-glycerol 3-phosphate + H2O -> Glycerol 3-phosphate + H+ + Tetradecanoate (n-C14:0) | periplasm | 3.1.1.5 | - | -
Phospholipase A2 (phosphatidylglycerol, n-C14:0) (periplasm) | H2O + Phosphatidylglycerol (ditetradecanoyl, n-C14:0) -> 1-Acyl-sn-glycero-3-phosphoglycerol (n-C14:0) + H+ + Tetradecanoate (n-C14:0) | periplasm | - | - | -
Lysophospholipase L1 (2-acylglycerophosphoglycerol, n-C14:0) (periplasm) | 1-Acyl-sn-glycero-3-phosphoglycerol (n-C14:0) + H2O -> Glycerophosphoglycerol + H+ + Tetradecanoate (n-C14:0) | periplasm | - | - | -
Cardiolipin synthase (periplasmic, n-C14:1) | 2 Phosphatidylglycerol (ditetradec-7-enoyl, n-C14:1) <-> Cardiolipin (tetratetradec-7-enoyl, n-C14:1) + Glycerol | periplasm | - | - | -
Cardiolipin hydrolase (periplasm, n-C14:1) | Cardiolipin (tetratetradec-7-enoyl, n-C14:1) + H2O -> H+ + 1,2-ditetradec-7-enoyl-sn-glycerol 3-phosphate + Phosphatidylglycerol (ditetradec-7-enoyl, n-C14:1) | periplasm | - | - | -
Phosphatidate phosphatase (periplasmic, n-C14:1) | H2O + 1,2-ditetradec-7-enoyl-sn-glycerol 3-phosphate -> 1,2-Diacyl-sn-glycerol (ditetradec-7-enoyl, n-C14:1) + Phosphate | periplasm | - | NZ_AP025240_1_1336 | -
Phospholipase A1 (phosphatidate, n-C14:1) (periplasm) | H2O + 1,2-ditetradec-7-enoyl-sn-glycerol 3-phosphate -> 2-tetradec-7-enoyl-sn-glycerol 3-phosphate + Tetradecenoate (n-C14:1) | periplasm | 3.1.1.32 | - | -
Phospholipase A1 (phosphatidylglycerol, n-C14:1) (periplasm) | H2O + Phosphatidylglycerol (ditetradec-7-enoyl, n-C14:1) -> 2-Acyl-sn-glycero-3-phosphoglycerol (n-C14:1) + H+ + Tetradecenoate (n-C14:1) | periplasm | - | - | -
Phospholipase A2 (phosphatidylglycerol, n-C14:1) (periplasm) | H2O + Phosphatidylglycerol (ditetradec-7-enoyl, n-C14:1) -> 1-Acyl-sn-glycero-3-phosphoglycerol (n-C14:1) + H+ + Tetradecenoate (n-C14:1) | periplasm | - | - | -
Lysophospholipase L1 (2-acylglycerophosphoglycerol, n-C14:1) (periplasm) | 1-Acyl-sn-glycero-3-phosphoglycerol (n-C14:1) + H2O -> Glycerophosphoglycerol + H+ + Tetradecenoate (n-C14:1) | periplasm | - | - | -
Cardiolipin synthase (periplasmic, n-C16:1) | 2 Phosphatidylglycerol (dihexadec-9-enoyl, n-C16:1) <-> Cardiolipin (tetrahexadec-9-enoyl, n-C16:1) + Glycerol | periplasm | - | - | -
Cardiolipin hydrolase (periplasm, n-C16:1) | Cardiolipin (tetrahexadec-9-enoyl, n-C16:1) + H2O -> H+ + 1,2-dihexadec-9-enoyl-sn-glycerol 3-phosphate + Phosphatidylglycerol (dihexadec-9-enoyl, n-C16:1) | periplasm | - | - | -
Phosphatidate phosphatase (periplasmic, n-C16:1) | H2O + 1,2-dihexadec-9-enoyl-sn-glycerol 3-phosphate -> 1,2-Diacyl-sn-glycerol (dihexadec-9-enoyl, n-C16:1) + Phosphate | periplasm | - | NZ_AP025240_1_1336 | -
Phospholipase A1 (phosphatidylglycerol, n-C16:1) (periplasm) | H2O + Phosphatidylglycerol (dihexadec-9-enoyl, n-C16:1) -> 2-Acyl-sn-glycero-3-phosphoglycerol (n-C16:1) + H+ + Hexadecenoate (n-C16:1) | periplasm | - | - | -
Cardiolipin synthase (periplasmic, n-C18:0) | 2 Phosphatidylglycerol (dioctadecanoyl, n-C18:0) <-> Cardiolipin (tetraoctadecanoyl, n-C18:0) + Glycerol | periplasm | - | - | -
Cardiolipin hydrolase (periplasm, n-C18:0) | Cardiolipin (tetraoctadecanoyl, n-C18:0) + H2O -> H+ + 1,2-dioctadecanoyl-sn-glycerol 3-phosphate + Phosphatidylglycerol (dioctadecanoyl, n-C18:0) | periplasm | - | - | -
Phosphatidate phosphatase (periplasmic, n-C18:0) | H2O + 1,2-dioctadecanoyl-sn-glycerol 3-phosphate -> 1,2-Diacyl-sn-glycerol (dioctadecanoyl, n-C18:0) + Phosphate | periplasm | - | NZ_AP025240_1_1336 | -
Phospholipase A1 (phosphatidate, n-C18:0) (periplasm) | H2O + 1,2-dioctadecanoyl-sn-glycerol 3-phosphate -> 2-octadecanoyl-sn-glycerol 3-phosphate + Octadecanoate (n-C18:0) | periplasm | 3.1.1.32 | - | -
Phospholipase A2 (phosphatidylglycerol, n-C18:0) (periplasm) | H2O + Phosphatidylglycerol (dioctadecanoyl, n-C18:0) -> 1-Acyl-sn-glycero-3-phosphoglycerol (n-C18:0) + H+ + Octadecanoate (n-C18:0) | periplasm | - | - | -
Lysophospholipase L1 (2-acylglycerophosphoglycerol, n-C18:0) (periplasm) | 1-Acyl-sn-glycero-3-phosphoglycerol (n-C18:0) + H2O -> Glycerophosphoglycerol + H+ + Octadecanoate (n-C18:0) | periplasm | - | - | -
Phosphatidylglycerol phosphate phosphatase (periplasm, n-C14:0) | H2O + Phosphatidylglycerophosphate (ditetradecanoyl, n-C14:0) -> Phosphatidylglycerol (ditetradecanoyl, n-C14:0) + Phosphate | periplasm | - | NZ_AP025240_1_1336 | -
Phosphatidylglycerol phosphate phosphatase (periplasm, n-C14:1) | H2O + Phosphatidylglycerophosphate (ditetradec-7-enoyl, n-C14:1) -> Phosphatidylglycerol (ditetradec-7-enoyl, n-C14:1) + Phosphate | periplasm | - | NZ_AP025240_1_1336 | -
Phosphatidylglycerol phosphate phosphatase (periplasm, n-C16:0) | H2O + Phosphatidylglycerophosphate (dihexadecanoyl, n-C16:0) -> Phosphatidylglycerol (dihexadecanoyl, n-C16:0) + Phosphate | periplasm | 3.1.3.27 | NZ_AP025240_1_1336 | -
Phospholipase A2 (phosphatidylglycerol, n-C16:0) (periplasm) | H2O + Phosphatidylglycerol (dihexadecanoyl, n-C16:0) -> 1-Acyl-sn-glycero-3-phosphoglycerol (n-C16:0) + H+ + Hexadecanoate (n-C16:0) | periplasm | - | - | -
Lysophospholipase L1 (2-acylglycerophosphoglycerol, n-C16:0) (periplasm) | 1-Acyl-sn-glycero-3-phosphoglycerol (n-C16:0) + H2O -> Glycerophosphoglycerol + H+ + Hexadecanoate (n-C16:0) | periplasm | - | - | -
Phosphatidylglycerol phosphate phosphatase (periplasm, n-C16:1) | H2O + Phosphatidylglycerophosphate (dihexadec-9-enoyl, n-C16:1) -> Phosphatidylglycerol (dihexadec-9-enoyl, n-C16:1) + Phosphate | periplasm | 3.1.3.27 | NZ_AP025240_1_1336 | -
Phosphatidylglycerol phosphate phosphatase (periplasm, n-C18:0) | H2O + Phosphatidylglycerophosphate (dioctadecanoyl, n-C18:0) -> Phosphatidylglycerol (dioctadecanoyl, n-C18:0) + Phosphate | periplasm | 3.1.3.27 | NZ_AP025240_1_1336 | -
Phosphatidylglycerol phosphate phosphatase (periplasm, n-C18:1) | H2O + Phosphatidylglycerophosphate (dioctadec-11-enoyl, n-C18:1) -> Phosphatidylglycerol (dioctadec-11-enoyl, n-C18:1) + Phosphate | periplasm | 3.1.3.27 | NZ_AP025240_1_1336 | -
Phospholipase A1 (phosphatidylglycerol, n-C18:1) (periplasm) | H2O + Phosphatidylglycerol (dioctadec-11-enoyl, n-C18:1) -> 2-Acyl-sn-glycero-3-phosphoglycerol (n-C18:1) + H+ + Octadecenoate (n-C18:1) | periplasm | - | - | -
Phospholipase A2 (phosphatidylglycerol, n-C18:1) (periplasm) | H2O + Phosphatidylglycerol (dioctadec-11-enoyl, n-C18:1) -> 1-Acyl-sn-glycero-3-phosphoglycerol (n-C18:1) + H+ + Octadecenoate (n-C18:1) | periplasm | - | - | -
Lysophospholipase L1 (2-acylglycerophosphoglycerol, n-C18:1) (periplasm) | 1-Acyl-sn-glycero-3-phosphoglycerol (n-C18:1) + H2O -> Glycerophosphoglycerol + H+ + Octadecenoate (n-C18:1) | periplasm | - | - | -
Phospholipase A1 (phosphatidate, n-C18:1) (periplasm) | H2O + 1,2-dioctadec-11-enoyl-sn-glycerol 3-phosphate -> 2-octadec-11-enoyl-sn-glycerol 3-phosphate + Octadecenoate (n-C18:1) | periplasm | - | - | -
Phospholipase A1 (phosphatidylethanolamine, n-C12:0) (periplasm) | H2O + Phosphatidylethanolamine (didodecanoyl, n-C12:0) -> 2-Acyl-sn-glycero-3-phosphoethanolamine (n-C12:0) + Dodecanoate (n-C12:0) + H+ | periplasm | - | - | -
Phospholipase A1 (phosphatidylethanolamine, n-C14:1) (periplasm) | H2O + Phosphatidylethanolamine (ditetradec-7-enoyl, n-C14:1) -> 2-Acyl-sn-glycero-3-phosphoethanolamine (n-C14:1) + H+ + Tetradecenoate (n-C14:1) | periplasm | - | - | -
Phospholipase A1 (phosphatidylethanolamine, n-C16:0) (periplasm) | H2O + Phosphatidylethanolamine (dihexadecanoyl, n-C16:0) -> 2-Acyl-sn-glycero-3-phosphoethanolamine (n-C16:0) + H+ + Hexadecanoate (n-C16:0) | periplasm | 3.1.1.32 | - | -
Phospholipase A1 (phosphatidylethanolamine, n-C18:0) (periplasm) | H2O + Phosphatidylethanolamine (dioctadecanoyl, n-C18:0) -> 2-Acyl-sn-glycero-3-phosphoethanolamine (n-C18:0) + H+ + Octadecanoate (n-C18:0) | periplasm | 3.1.1.32 | - | -
Phospholipase A2 (phosphatidylethanolamine, n-C12:0) (periplasm) | H2O + Phosphatidylethanolamine (didodecanoyl, n-C12:0) -> 1-Acyl-sn-glycero-3-phosphoethanolamine (n-C12:0) + Dodecanoate (n-C12:0) + H+ | periplasm | - | - | -
Lysophospholipase L1 (2-acylglycerophosphoethanolamine, n-C12:0) (periplasm) | 1-Acyl-sn-glycero-3-phosphoethanolamine (n-C12:0) + H2O -> Dodecanoate (n-C12:0) + Sn-Glycero-3-phosphoethanolamine + H+ | periplasm | - | - | -
Phospholipase A2 (phosphatidylethanolamine, n-C14:0) (periplasm) | H2O + Phosphatidylethanolamine (ditetradecanoyl, n-C14:0) -> 1-Acyl-sn-glycero-3-phosphoethanolamine (n-C14:0) + H+ + Tetradecanoate (n-C14:0) | periplasm | - | - | -
Lysophospholipase L1 (2-acylglycerophosphoethanolamine, n-C14:0) (periplasm) | 1-Acyl-sn-glycero-3-phosphoethanolamine (n-C14:0) + H2O -> Sn-Glycero-3-phosphoethanolamine + H+ + Tetradecanoate (n-C14:0) | periplasm | - | - | -
Phospholipase A2 (phosphatidylethanolamine, n-C14:1) (periplasm) | H2O + Phosphatidylethanolamine (ditetradec-7-enoyl, n-C14:1) -> 1-Acyl-sn-glycero-3-phosphoethanolamine (n-C14:1) + H+ + Tetradecenoate (n-C14:1) | periplasm | - | - | -
Lysophospholipase L1 (2-acylglycerophosphoethanolamine, n-C14:1) (periplasm) | 1-Acyl-sn-glycero-3-phosphoethanolamine (n-C14:1) + H2O -> Sn-Glycero-3-phosphoethanolamine + H+ + Tetradecenoate (n-C14:1) | periplasm | - | - | -
Phospholipase A2 (phosphatidylethanolamine, n-C16:0) (periplasm) | H2O + Phosphatidylethanolamine (dihexadecanoyl, n-C16:0) -> 1-Acyl-sn-glycero-3-phosphoethanolamine (n-C16:0) + H+ + Hexadecanoate (n-C16:0) | periplasm | - | - | -
Lysophospholipase L1 (2-acylglycerophosphoethanolamine, n-C16:0) (periplasm) | 1-Acyl-sn-glycero-3-phosphoethanolamine (n-C16:0) + H2O -> Sn-Glycero-3-phosphoethanolamine + H+ + Hexadecanoate (n-C16:0) | periplasm | - | - | -
Phospholipase A2 (phosphatidylethanolamine, n-C18:0) (periplasm) | H2O + Phosphatidylethanolamine (dioctadecanoyl, n-C18:0) -> 1-Acyl-sn-glycero-3-phosphoethanolamine (n-C18:0) + H+ + Octadecanoate (n-C18:0) | periplasm | - | - | -
Lysophospholipase L1 (2-acylglycerophosphoethanolamine, n-C18:0) (periplasm) | 1-Acyl-sn-glycero-3-phosphoethanolamine (n-C18:0) + H2O -> Sn-Glycero-3-phosphoethanolamine + H+ + Octadecanoate (n-C18:0) | periplasm | - | - | -

Genes: NZ_AP025240_1_1149, NZ_AP025240_1_2157, NZ_AP025240_1_1336, NZ_AP025240_1_25, NZ_AP025240_1_4063, NZ_AP025240_1_941, NZ_AP025240_1_1862, NZ_AP025240_1_1861

Subsystem: Glycerophospholipid metabolism